One subsystem of v4.1.2 (Halion1/dFBA-Y.lipo), a genome-scale metabolic model of Yarrowia lipolytica: 9 reactions and 8 genes.

reaction | equation | compartment | EC | gene rule | PMID
2-aceto-2-hydroxybutanoate synthase | 2-oxobutanoate + H+ + pyruvate => (S)-2-acetyl-2-hydroxybutanoate + carbon dioxide | mitochondrion | 2.2.1.6 | YALI0C00253g or (YALI0C09636g and YALI0C00253g) | 8972574
acetolactate synthase | H+ + 2 pyruvate => 2-acetyllactic acid + carbon dioxide | mitochondrion | 2.2.1.6 | YALI0C00253g or (YALI0C09636g and YALI0C00253g) | 8972574
acetyl-CoA C-acetyltransferase | 2 acetyl-CoA => acetoacetyl-CoA + coenzyme A | cytoplasm | 2.3.1.9 | YALI0B08536g or YALI0E11099g | -
hydroxymethylglutaryl CoA synthase | acetoacetyl-CoA + acetyl-CoA + H2O => 3-hydroxy-3-methylglutaryl-CoA + coenzyme A + H+ | cytoplasm | 2.3.3.10 | YALI0F30481g | -
acetyl-CoA C-acetyltransferase | 2 acetyl-CoA => acetoacetyl-CoA + coenzyme A | mitochondrion | 2.3.1.9 | YALI0B08536g or YALI0E11099g | -
hydroxymethylglutaryl CoA synthase | acetoacetyl-CoA + acetyl-CoA + H2O => 3-hydroxy-3-methylglutaryl-CoA + coenzyme A + H+ | mitochondrion | 2.3.3.10 | YALI0F30481g | -
4-aminobutyrate transaminase | 2-oxoglutarate + gamma-aminobutyrate => L-glutamate + succinic semialdehyde | cytoplasm | 2.6.1.19 | YALI0E18238g | 10590462
glutamate decarboxylase | H+ + L-glutamate => carbon dioxide + gamma-aminobutyrate | cytoplasm | 4.1.1.15 | YALI0F08415g | 11031268
succinate-semialdehyde dehydrogenase (NADP) | H2O + NADP(+) + succinic semialdehyde => 2 H+ + NADPH + succinate | cytoplasm | 1.2.1.16 | YALI0F26191g | 11031268

Genes: YALI0C00253g, YALI0C09636g, YALI0E18238g, YALI0B08536g, YALI0E11099g, YALI0F08415g, YALI0F30481g, YALI0F26191g

Subsystem: Butanoate metabolism